A KEGG organism pathway
Organism: Neisseria meningitidis Z2491 (serogroup A) (Prokaryotes > Bacteria > Betaproteobacteria > Neisseria)
Genes are placed on KEGG's reference pathway by orthology. The organism may not use every step.

Reactions:
- 3-Phospho-D-glycerate => 3-Phospho-D-glyceroyl phosphate. ATP + 3-Phospho-D-glycerate <=> ADP + 3-Phospho-D-glyceroyl phosphate (R01512, EC 2.7.2.3). Catalysed by phosphoglycerate kinase: NMA0257.
- 3-Phospho-D-glyceroyl phosphate => D-Glyceraldehyde 3-phosphate. D-Glyceraldehyde 3-phosphate + Orthophosphate + NAD+ <=> 3-Phospho-D-glyceroyl phosphate + NADH + H+ (R01061, EC 1.2.1.12). Catalysed by glyceraldehyde 3-phosphate dehydrogenase (phosphorylating): NMA0062.

Other genes on the map:
- NMA0246: glyceraldehyde 3-phosphate dehydrogenase

This pathway is Carbon fixation in photosynthetic organisms - Neisseria meningitidis Z2491 (serogroup A).
KEGG pathway nma00710
Class: Metabolism > Energy metabolism
